Fatty Acid Biosynthesis (SMP0641709)

Organism: Pseudomonas aeruginosa
Category: Metabolite Pathway / Metabolic
Propagated by homology from SMP0000919

Summary:
The fatty acid biosynthesis starts from acetyl-CoA reacting either with a holo-[acp] through a 3-oxoacyl-[acp] synthase 3 resulting in an acetyl-[acp] or react with hydrogen carbonate through an ATP driven acetyl-CoA carboxylase resulting in a malonyl-CoA. Malonyl-CoA reacts with a holo-acp] through a malonyl-CoA-ACP transacylase resulting in a malonyl-[acp]. This compound can react with a KASI protein resulting in an acetyl-[acp]. A malonyl-[acp] can also react with an acetyl-[acp] through KASI and KASII or with acetyl-CoA through a beta-ketoacyl-ACP synthase to produce an acetoacetyl-[acp]. An acetoacetyl-[acp] is also known as a 3-oxoacyl-[acp]. A 3-oxoacyl-[acp] is reduced through a NDPH mediated 3-oxoacyl-[acp] reductase resulting in a (3R)-3-hydroxyacyl-[acp] (R3 hydroxydecanoyl-[acp]) which can either join the fatty acid metabolism, be dehydrated by an 3R-hydroxymyristoyl-[acp] dehydratase to produce a trans-2-enoyl-[acp] or be dehydrated by a hydroxydecanoyl-[acp] to produce a trans-delta2 decenoyl-[acp]. Trans-2-enoyl-[acp] is reduced by a NADH driven enoyl-[acp] reductase resulting in a 2,3,4-saturated fatty acyl-[acp]. This product then reacts with malonyl-[acp] through KASI and KASII resulting in a holo-acyl carrier protein and a 3- oxoacyl-[acp]. Trans-delta2 decenoyl-[acp] reacts with a 3-hydroxydecanoyl-[acp] dehydrase producing a cis-delta 3-decenoyl-ACP. This product then reacts with KASI to produce a 3-oxo-cis-delta5-dodecenoyl-[acp], which in turn is reduced by a NADPH driven 3-oxoacyl-[acp] resulting in a 3R-hydroxy cis delta5-dodecenoyl-acp. This product is dehydrated by a (3R)-hydroxymyristoyl-[acp] dehydratase resulting in a trans-delta 3- cis-delta 5-dodecenoyl-[acp] which in turn is reduced by a NADH driven enoyl-[acp] reductase resulting in a cis-delta5-dodecenoyl-acp which becomes a metabolite of fatty acid metabolism